A KEGG organism pathway
Organism: Gemmobacter fulvus (Prokaryotes > Bacteria > Alphaproteobacteria > Gemmobacter) (part 1 of 9)
Genes are placed on KEGG's reference pathway by orthology. The organism may not use every step.

Reaction sequence 1:
1. Acetyl-[acyl-carrier protein] + Malonyl-[acyl-carrier protein] <=> Acetoacetyl-[acp]. Acetyl-[acyl-carrier protein] + Malonyl-[acyl-carrier protein] <=> Acetoacetyl-[acp] + CO2 + Acyl-carrier protein (R04355, EC 2.3.1.179, 2.3.1.41). Catalysed by 3-oxoacyl-[acyl-carrier-protein] synthase I: fabB (KM031_04250); 3-oxoacyl-[acyl-carrier-protein] synthase II: fabF (KM031_02225), fabF (KM031_20000).
2. Acetoacetyl-[acp] <=> (3R)-3-Hydroxybutanoyl-[acyl-carrier protein]. (3R)-3-Hydroxybutanoyl-[acyl-carrier protein] + NADP+ <=> Acetoacetyl-[acp] + NADPH + H+ (R04533, EC 1.1.1.100). Catalysed by 3-oxoacyl-[acyl-carrier protein] reductase: fabG (KM031_02235), KM031_02910, KM031_17865, KM031_19250, KM031_20720.
3. (3R)-3-Hydroxybutanoyl-[acyl-carrier protein] <=> But-2-enoyl-[acyl-carrier protein]. (3R)-3-Hydroxybutanoyl-[acyl-carrier protein] <=> But-2-enoyl-[acyl-carrier protein] + H2O (R04428, EC 4.2.1.59). Catalysed by 3-hydroxyacyl-[acyl-carrier protein] dehydratase / trans-2-decenoyl-[acyl-carrier protein] isomerase: fabA (KM031_04245); 3-hydroxyacyl-[acyl-carrier-protein] dehydratase: fabZ (KM031_02560).
4. But-2-enoyl-[acyl-carrier protein] <=> Butyryl-[acp]. Butyryl-[acp] + NAD+ <=> But-2-enoyl-[acyl-carrier protein] + NADH + H+ (R04429, EC 1.3.1.9). Catalysed by enoyl-[acyl-carrier protein] reductase I: KM031_04255, fabI (KM031_04345), fabI (KM031_21400); enoyl-[acyl-carrier protein] reductase II: KM031_17790. Alternatively: Butyryl-[acp] + NADP+ <=> But-2-enoyl-[acyl-carrier protein] + NADPH + H+ (R04430, EC 1.3.1.10). Catalysed by enoyl-[acyl-carrier protein] reductase I: KM031_04255, fabI.
5. Butyryl-[acp] + Malonyl-[acyl-carrier protein] <=> 3-Oxohexanoyl-[acp]. Butyryl-[acp] + Malonyl-[acyl-carrier protein] <=> 3-Oxohexanoyl-[acp] + CO2 + Acyl-carrier protein (R04952, EC 2.3.1.179, 2.3.1.41). Catalysed by 3-oxoacyl-[acyl-carrier-protein] synthase I: fabB; 3-oxoacyl-[acyl-carrier-protein] synthase II: fabF.
6. 3-Oxohexanoyl-[acp] <=> (3R)-3-Hydroxyhexanoyl-[acyl-carrier protein]. (3R)-3-Hydroxyhexanoyl-[acyl-carrier protein] + NADP+ <=> 3-Oxohexanoyl-[acp] + NADPH + H+ (R04953, EC 1.1.1.100). Catalysed by 3-oxoacyl-[acyl-carrier protein] reductase: fabG, KM031_02910, KM031_17865, KM031_19250, KM031_20720.
7. (3R)-3-Hydroxyhexanoyl-[acyl-carrier protein] <=> trans-Hex-2-enoyl-[acp]. (3R)-3-Hydroxyhexanoyl-[acyl-carrier protein] <=> trans-Hex-2-enoyl-[acp] + H2O (R04954, EC 4.2.1.59). Catalysed by 3-hydroxyacyl-[acyl-carrier protein] dehydratase / trans-2-decenoyl-[acyl-carrier protein] isomerase: fabA; 3-hydroxyacyl-[acyl-carrier-protein] dehydratase: fabZ.
8. trans-Hex-2-enoyl-[acp] <=> Hexanoyl-[acp]. Hexanoyl-[acp] + NAD+ <=> trans-Hex-2-enoyl-[acp] + NADH + H+ (R04955, EC 1.3.1.9). Catalysed by enoyl-[acyl-carrier protein] reductase I: KM031_04255, fabI; enoyl-[acyl-carrier protein] reductase II: KM031_17790. Alternatively: Hexanoyl-[acp] + NADP+ <=> trans-Hex-2-enoyl-[acp] + NADPH + H+ (R04956, EC 1.3.1.10). Catalysed by enoyl-[acyl-carrier protein] reductase I: KM031_04255, fabI.
9. Hexanoyl-[acp] + Malonyl-[acyl-carrier protein] <=> 3-Oxooctanoyl-[acp]. Hexanoyl-[acp] + Malonyl-[acyl-carrier protein] <=> 3-Oxooctanoyl-[acp] + CO2 + Acyl-carrier protein (R04957, EC 2.3.1.179, 2.3.1.41). Catalysed by 3-oxoacyl-[acyl-carrier-protein] synthase I: fabB; 3-oxoacyl-[acyl-carrier-protein] synthase II: fabF.
10. 3-Oxooctanoyl-[acp] <=> (3R)-3-Hydroxyoctanoyl-[acyl-carrier protein]. (3R)-3-Hydroxyoctanoyl-[acyl-carrier protein] + NADP+ <=> 3-Oxooctanoyl-[acp] + NADPH + H+ (R04536, EC 1.1.1.100). Catalysed by 3-oxoacyl-[acyl-carrier protein] reductase: fabG, KM031_02910, KM031_17865, KM031_19250, KM031_20720.
11. (3R)-3-Hydroxyoctanoyl-[acyl-carrier protein] <=> trans-Oct-2-enoyl-[acp]. (3R)-3-Hydroxyoctanoyl-[acyl-carrier protein] <=> trans-Oct-2-enoyl-[acp] + H2O (R04537, EC 4.2.1.59). Catalysed by 3-hydroxyacyl-[acyl-carrier protein] dehydratase / trans-2-decenoyl-[acyl-carrier protein] isomerase: fabA; 3-hydroxyacyl-[acyl-carrier-protein] dehydratase: fabZ.
12. trans-Oct-2-enoyl-[acp] <=> Octanoyl-[acp]. Octanoyl-[acp] + NAD+ <=> trans-Oct-2-enoyl-[acp] + NADH + H+ (R04958, EC 1.3.1.9). Catalysed by enoyl-[acyl-carrier protein] reductase I: KM031_04255, fabI; enoyl-[acyl-carrier protein] reductase II: KM031_17790. Alternatively: Octanoyl-[acp] + NADP+ <=> trans-Oct-2-enoyl-[acp] + NADPH + H+ (R04959, EC 1.3.1.10). Catalysed by enoyl-[acyl-carrier protein] reductase I: KM031_04255, fabI.
13. Octanoyl-[acp] + Malonyl-[acyl-carrier protein] <=> 3-Oxodecanoyl-[acp]. Octanoyl-[acp] + Malonyl-[acyl-carrier protein] <=> 3-Oxodecanoyl-[acp] + CO2 + Acyl-carrier protein (R04960, EC 2.3.1.179, 2.3.1.41). Catalysed by 3-oxoacyl-[acyl-carrier-protein] synthase I: fabB; 3-oxoacyl-[acyl-carrier-protein] synthase II: fabF.
14. 3-Oxodecanoyl-[acp] <=> (3R)-3-Hydroxydecanoyl-[acyl-carrier protein]. (3R)-3-Hydroxydecanoyl-[acyl-carrier protein] + NADP+ <=> 3-Oxodecanoyl-[acp] + NADPH (R04534, EC 1.1.1.100). Catalysed by 3-oxoacyl-[acyl-carrier protein] reductase: fabG, KM031_02910, KM031_17865, KM031_19250, KM031_20720.
15. (3R)-3-Hydroxydecanoyl-[acyl-carrier protein] <=> trans-Dec-2-enoyl-[acp]. (3R)-3-Hydroxydecanoyl-[acyl-carrier protein] <=> trans-Dec-2-enoyl-[acp] + H2O (R04535, EC 4.2.1.59). Catalysed by 3-hydroxyacyl-[acyl-carrier protein] dehydratase / trans-2-decenoyl-[acyl-carrier protein] isomerase: fabA; 3-hydroxyacyl-[acyl-carrier-protein] dehydratase: fabZ.
16. trans-Dec-2-enoyl-[acp] <=> Decanoyl-[acp]. Decanoyl-[acp] + NAD+ <=> trans-Dec-2-enoyl-[acp] + NADH + H+ (R04961, EC 1.3.1.9). Catalysed by enoyl-[acyl-carrier protein] reductase I: KM031_04255, fabI; enoyl-[acyl-carrier protein] reductase II: KM031_17790. Alternatively: Decanoyl-[acp] + NADP+ <=> trans-Dec-2-enoyl-[acp] + NADPH + H+ (R04962, EC 1.3.1.10). Catalysed by enoyl-[acyl-carrier protein] reductase I: KM031_04255, fabI.
17. Decanoyl-[acp] + Malonyl-[acyl-carrier protein] <=> 3-Oxododecanoyl-[acp]. Decanoyl-[acp] + Malonyl-[acyl-carrier protein] <=> 3-Oxododecanoyl-[acp] + CO2 + Acyl-carrier protein (R04963, EC 2.3.1.179, 2.3.1.41). Catalysed by 3-oxoacyl-[acyl-carrier-protein] synthase I: fabB; 3-oxoacyl-[acyl-carrier-protein] synthase II: fabF.
18. 3-Oxododecanoyl-[acp] <=> (3R)-3-Hydroxydodecanoyl-[acyl-carrier protein]. (3R)-3-Hydroxydodecanoyl-[acyl-carrier protein] + NADP+ <=> 3-Oxododecanoyl-[acp] + NADPH + H+ (R04964, EC 1.1.1.100). Catalysed by 3-oxoacyl-[acyl-carrier protein] reductase: fabG, KM031_02910, KM031_17865, KM031_19250, KM031_20720.
19. (3R)-3-Hydroxydodecanoyl-[acyl-carrier protein] <=> trans-Dodec-2-enoyl-[acp]. (3R)-3-Hydroxydodecanoyl-[acyl-carrier protein] <=> trans-Dodec-2-enoyl-[acp] + H2O (R04965, EC 4.2.1.59). Catalysed by 3-hydroxyacyl-[acyl-carrier protein] dehydratase / trans-2-decenoyl-[acyl-carrier protein] isomerase: fabA; 3-hydroxyacyl-[acyl-carrier-protein] dehydratase: fabZ.
20. trans-Dodec-2-enoyl-[acp] <=> Dodecanoyl-[acyl-carrier protein]. Dodecanoyl-[acyl-carrier protein] + NAD+ <=> trans-Dodec-2-enoyl-[acp] + NADH + H+ (R04724, EC 1.3.1.9). Catalysed by enoyl-[acyl-carrier protein] reductase I: KM031_04255, fabI; enoyl-[acyl-carrier protein] reductase II: KM031_17790. Alternatively: Dodecanoyl-[acyl-carrier protein] + NADP+ <=> trans-Dodec-2-enoyl-[acp] + NADPH + H+ (R04725, EC 1.3.1.10). Catalysed by enoyl-[acyl-carrier protein] reductase I: KM031_04255, fabI.
21. Dodecanoyl-[acyl-carrier protein] + Malonyl-[acyl-carrier protein] <=> 3-Oxotetradecanoyl-[acp]. Dodecanoyl-[acyl-carrier protein] + Malonyl-[acyl-carrier protein] <=> 3-Oxotetradecanoyl-[acp] + CO2 + Acyl-carrier protein (R04726, EC 2.3.1.179, 2.3.1.41). Catalysed by 3-oxoacyl-[acyl-carrier-protein] synthase I: fabB; 3-oxoacyl-[acyl-carrier-protein] synthase II: fabF.
22. 3-Oxotetradecanoyl-[acp] <=> (3R)-3-Hydroxytetradecanoyl-[acyl-carrier protein]. (3R)-3-Hydroxytetradecanoyl-[acyl-carrier protein] + NADP+ <=> 3-Oxotetradecanoyl-[acp] + NADPH + H+ (R04566, EC 1.1.1.100). Catalysed by 3-oxoacyl-[acyl-carrier protein] reductase: fabG, KM031_02910, KM031_17865, KM031_19250, KM031_20720.
23. (3R)-3-Hydroxytetradecanoyl-[acyl-carrier protein] <=> trans-Tetradec-2-enoyl-[acp]. (3R)-3-Hydroxytetradecanoyl-[acyl-carrier protein] <=> trans-Tetradec-2-enoyl-[acp] + H2O (R04568, EC 4.2.1.59). Catalysed by 3-hydroxyacyl-[acyl-carrier protein] dehydratase / trans-2-decenoyl-[acyl-carrier protein] isomerase: fabA; 3-hydroxyacyl-[acyl-carrier-protein] dehydratase: fabZ.
24. trans-Tetradec-2-enoyl-[acp] <=> Tetradecanoyl-[acp]. Tetradecanoyl-[acp] + NAD+ <=> trans-Tetradec-2-enoyl-[acp] + NADH + H+ (R04966, EC 1.3.1.9). Catalysed by enoyl-[acyl-carrier protein] reductase I: KM031_04255, fabI; enoyl-[acyl-carrier protein] reductase II: KM031_17790. Alternatively: Tetradecanoyl-[acp] + NADP+ <=> trans-Tetradec-2-enoyl-[acp] + NADPH + H+ (R04967, EC 1.3.1.10). Catalysed by enoyl-[acyl-carrier protein] reductase I: KM031_04255, fabI.
25. Tetradecanoyl-[acp] + Malonyl-[acyl-carrier protein] <=> 3-Oxohexadecanoyl-[acp]. Tetradecanoyl-[acp] + Malonyl-[acyl-carrier protein] <=> 3-Oxohexadecanoyl-[acp] + CO2 + Acyl-carrier protein (R04968, EC 2.3.1.179, 2.3.1.41). Catalysed by 3-oxoacyl-[acyl-carrier-protein] synthase I: fabB; 3-oxoacyl-[acyl-carrier-protein] synthase II: fabF.
26. 3-Oxohexadecanoyl-[acp] <=> (3R)-3-Hydroxypalmitoyl-[acyl-carrier protein]. (3R)-3-Hydroxypalmitoyl-[acyl-carrier protein] + NADP+ <=> 3-Oxohexadecanoyl-[acp] + NADPH + H+ (R04543, EC 1.1.1.100). Catalysed by 3-oxoacyl-[acyl-carrier protein] reductase: fabG, KM031_02910, KM031_17865, KM031_19250, KM031_20720.
27. (3R)-3-Hydroxypalmitoyl-[acyl-carrier protein] <=> trans-Hexadec-2-enoyl-[acp]. (3R)-3-Hydroxypalmitoyl-[acyl-carrier protein] <=> trans-Hexadec-2-enoyl-[acp] + H2O (R04544, EC 4.2.1.59). Catalysed by 3-hydroxyacyl-[acyl-carrier protein] dehydratase / trans-2-decenoyl-[acyl-carrier protein] isomerase: fabA; 3-hydroxyacyl-[acyl-carrier-protein] dehydratase: fabZ.
28. trans-Hexadec-2-enoyl-[acp] <=> Hexadecanoyl-[acp]. Hexadecanoyl-[acp] + NAD+ <=> trans-Hexadec-2-enoyl-[acp] + NADH + H+ (R04969, EC 1.3.1.9). Catalysed by enoyl-[acyl-carrier protein] reductase I: KM031_04255, fabI; enoyl-[acyl-carrier protein] reductase II: KM031_17790. Alternatively: Hexadecanoyl-[acp] + NADP+ <=> trans-Hexadec-2-enoyl-[acp] + NADPH + H+ (R04970, EC 1.3.1.10). Catalysed by enoyl-[acyl-carrier protein] reductase I: KM031_04255, fabI.

Reaction sequence 2:
1. Acetyl-CoA <=> Acetoacetyl-CoA. 2 Acetyl-CoA <=> CoA + Acetoacetyl-CoA (R00238, EC 2.3.1.9). Catalysed by acetyl-CoA C-acetyltransferase: KM031_00435, KM031_03835, KM031_07970, KM031_11910, KM031_14815.
2. Acetoacetyl-CoA <=> (R)-3-Hydroxybutanoyl-CoA. (R)-3-Hydroxybutanoyl-CoA + NADP+ <=> Acetoacetyl-CoA + NADPH + H+ (R01977, EC 1.1.1.36). Catalysed by acetoacetyl-CoA reductase: phbB (KM031_11915).
3. (R)-3-Hydroxybutanoyl-CoA <=> Crotonoyl-CoA. (R)-3-Hydroxybutanoyl-CoA <=> Crotonoyl-CoA + H2O (R03027, EC 4.2.1.55). Catalysed by 3-hydroxybutyryl-CoA dehydratase: KM031_14290.
4. Crotonoyl-CoA <=> (2S)-Ethylmalonyl-CoA. (2S)-Ethylmalonyl-CoA + NADP+ <=> Crotonoyl-CoA + CO2 + NADPH + H+ (R09291, EC 1.3.1.85). Catalysed by crotonyl-CoA carboxylase/reductase: ccrA (KM031_04390).
5. (2S)-Ethylmalonyl-CoA <=> (2R)-Ethylmalonyl-CoA (R09979, EC 5.1.99.1). Catalysed by methylmalonyl-CoA/ethylmalonyl-CoA epimerase: mce (KM031_04735).
6. (2R)-Ethylmalonyl-CoA <=> (2S)-Methylsuccinyl-CoA (R09292, EC 5.4.99.63). Catalysed by ethylmalonyl-CoA mutase: KM031_13360.
7. (2S)-Methylsuccinyl-CoA <=> 2-Methylfumaryl-CoA. (2S)-Methylsuccinyl-CoA + Electron-transferring flavoprotein <=> 2-Methylfumaryl-CoA + Reduced electron-transferring flavoprotein (R09293, EC 1.3.8.12). Catalysed by (2S)-methylsuccinyl-CoA dehydrogenase: KM031_11680.
8. 2-Methylfumaryl-CoA <=> L-erythro-3-Methylmalyl-CoA. L-erythro-3-Methylmalyl-CoA <=> 2-Methylfumaryl-CoA + H2O (R05076, EC 4.2.1.148). Catalysed by 2-methylfumaryl-CoA hydratase: KM031_13950.
9. L-erythro-3-Methylmalyl-CoA <=> Propanoyl-CoA + Glyoxylate. Propanoyl-CoA + Glyoxylate <=> L-erythro-3-Methylmalyl-CoA (R00934, EC 4.1.3.24). Catalysed by malyl-CoA/(S)-citramalyl-CoA lyase: KM031_08955, KM031_11830.
10. Glyoxylate <=> L-Malyl-CoA. L-Malyl-CoA <=> Acetyl-CoA + Glyoxylate (R00473, EC 4.1.3.24). Catalysed by malyl-CoA/(S)-citramalyl-CoA lyase: KM031_08955, KM031_11830.
11. L-Malyl-CoA <=> (S)-Malate. L-Malyl-CoA + H2O <=> (S)-Malate + CoA (R10612, EC 3.1.2.30). Catalysed by (3S)-malyl-CoA thioesterase: KM031_13965.
12. From the product of step 9: Propanoyl-CoA <=> (S)-Methylmalonyl-CoA. ATP + Propanoyl-CoA + HCO3- <=> ADP + Orthophosphate + (S)-Methylmalonyl-CoA (R01859, EC 6.4.1.3). Catalysed by propionyl-CoA carboxylase alpha subunit: KM031_15000; propionyl-CoA carboxylase beta subunit: KM031_14975; acetyl-CoA/propionyl-CoA/long-chain acyl-CoA carboxylase, biotin carboxylase, biotin carboxyl carrier protein: KM031_18600.
13. (S)-Methylmalonyl-CoA <=> (R)-Methylmalonyl-CoA. (R)-Methylmalonyl-CoA <=> (S)-Methylmalonyl-CoA (R02765, EC 5.1.99.1). Catalysed by methylmalonyl-CoA/ethylmalonyl-CoA epimerase: mce.
14. (R)-Methylmalonyl-CoA <=> Succinyl-CoA (R00833, EC 5.4.99.2). Catalysed by methylmalonyl-CoA mutase: scpA (KM031_15015).

Reaction sequence 3:
1. Acetyl-CoA + Oxaloacetate <=> Citrate. Citrate + CoA <=> Acetyl-CoA + H2O + Oxaloacetate (R00351, EC 2.3.3.1, 2.3.3.5). Catalysed by citrate synthase: gltA (KM031_14420); 2-methylcitrate synthase: prpC (KM031_09650).
2. Citrate <=> Isocitrate. Citrate <=> cis-Aconitate + H2O (R01325, EC 4.2.1.3). Catalysed by aconitate hydratase A / 2-methylisocitrate dehydratase: acnA (KM031_02285). Then: Isocitrate <=> cis-Aconitate + H2O (R01900, EC 4.2.1.3). Catalysed by aconitate hydratase A / 2-methylisocitrate dehydratase: acnA. Alternatively: Citrate <=> Isocitrate (R01324, EC 4.2.1.3). Catalysed by aconitate hydratase A / 2-methylisocitrate dehydratase: acnA.
3. Isocitrate <=> 2-Oxoglutarate. Isocitrate + NADP+ <=> Oxalosuccinate + NADPH + H+ (R01899, EC 1.1.1.42). Catalysed by isocitrate dehydrogenase: KM031_01200. Then: Oxalosuccinate <=> 2-Oxoglutarate + CO2 (R00268, EC 1.1.1.42). Catalysed by isocitrate dehydrogenase: KM031_01200. Alternatively: Isocitrate + NADP+ <=> 2-Oxoglutarate + CO2 + NADPH + H+ (R00267, EC 1.1.1.42). Catalysed by isocitrate dehydrogenase: KM031_01200.
4. 2-Oxoglutarate + Enzyme N6-(lipoyl)lysine => [Dihydrolipoyllysine-residue succinyltransferase] S-succinyldihydrolipoyllysine. 2-Oxoglutarate + Thiamin diphosphate <=> 3-Carboxy-1-hydroxypropyl-ThPP + CO2 (R00621, EC 1.2.4.2). Catalysed by 2-oxoglutarate dehydrogenase E1 component: KM031_13340. Then: 3-Carboxy-1-hydroxypropyl-ThPP + Enzyme N6-(lipoyl)lysine <=> [Dihydrolipoyllysine-residue succinyltransferase] S-succinyldihydrolipoyllysine + Thiamin diphosphate (R03316, EC 1.2.4.2). Catalysed by 2-oxoglutarate dehydrogenase E1 component: KM031_13340. Alternatively: 2-Oxoglutarate + Enzyme N6-(lipoyl)lysine <=> [Dihydrolipoyllysine-residue succinyltransferase] S-succinyldihydrolipoyllysine + CO2 (R01700, EC 1.2.4.2). Catalysed by 2-oxoglutarate dehydrogenase E1 component: KM031_13340.
5. [Dihydrolipoyllysine-residue succinyltransferase] S-succinyldihydrolipoyllysine => Succinyl-CoA + Enzyme N6-(dihydrolipoyl)lysine. Succinyl-CoA + Enzyme N6-(dihydrolipoyl)lysine <=> CoA + [Dihydrolipoyllysine-residue succinyltransferase] S-succinyldihydrolipoyllysine (R02570, EC 2.3.1.61). Catalysed by 2-oxoglutarate dehydrogenase E2 component (dihydrolipoamide succinyltransferase): odhB (KM031_13345).
6. Enzyme N6-(dihydrolipoyl)lysine <=> Enzyme N6-(lipoyl)lysine. Enzyme N6-(dihydrolipoyl)lysine + NAD+ <=> Enzyme N6-(lipoyl)lysine + NADH + H+ (R07618, EC 1.8.1.4). Catalysed by dihydrolipoyl dehydrogenase: lpdA (KM031_01575), lpdA (KM031_13355).
7. Succinyl-CoA <=> Succinate. ATP + Succinate + CoA <=> ADP + Orthophosphate + Succinyl-CoA (R00405, EC 6.2.1.5). Catalysed by succinyl-CoA synthetase alpha subunit: sucD (KM031_13330); succinyl-CoA synthetase beta subunit: sucC (KM031_13325).
8. Succinate <=> Fumarate. Quinone + Succinate <=> Hydroquinone + Fumarate (R02164, EC 1.3.5.1). Catalysed by succinate dehydrogenase flavoprotein subunit: KM031_13935; succinate dehydrogenase iron-sulfur subunit: KM031_13920; succinate dehydrogenase cytochrome b subunit: sdhC (KM031_13945); succinate dehydrogenase membrane anchor subunit: sdhD (KM031_13940).
9. Fumarate <=> (S)-Malate. (S)-Malate <=> Fumarate + H2O (R01082, EC 4.2.1.2). Catalysed by fumarate hydratase, class I: KM031_18950; fumarate hydratase, class II: fumC (KM031_03535).
10. (S)-Malate <=> Oxaloacetate. (S)-Malate + NAD+ <=> Oxaloacetate + NADH + H+ (R00342, EC 1.1.1.37). Catalysed by malate dehydrogenase: mdh (KM031_13980).

Reaction sequence 4:
1. Pyruvate <=> (S)-2-Acetolactate. (S)-2-Acetolactate + CO2 <=> 2 Pyruvate (R00226, EC 2.2.1.6). Catalysed by acetolactate synthase I/II/III large subunit: KM031_08720, KM031_13535, KM031_16160; acetolactate synthase I/III small subunit: ilvN (KM031_16155).
2. (S)-2-Acetolactate <=> 3-Hydroxy-3-methyl-2-oxobutanoic acid (R05071, EC 1.1.1.86). Catalysed by ketol-acid reductoisomerase: ilvC (KM031_16005).
3. 3-Hydroxy-3-methyl-2-oxobutanoic acid => (R)-2,3-Dihydroxy-3-methylbutanoate. (R)-2,3-Dihydroxy-3-methylbutanoate + NADP+ <=> 3-Hydroxy-3-methyl-2-oxobutanoic acid + NADPH + H+ (R04440, EC 1.1.1.86). Catalysed by ketol-acid reductoisomerase: ilvC.
  Alternative to steps 2-3: (S)-2-Acetolactate => (R)-2,3-Dihydroxy-3-methylbutanoate. (R)-2,3-Dihydroxy-3-methylbutanoate + NADP+ <=> (S)-2-Acetolactate + NADPH + H+ (R04439, EC 1.1.1.86). Catalysed by ketol-acid reductoisomerase: ilvC.
4. (R)-2,3-Dihydroxy-3-methylbutanoate <=> 3-Methyl-2-oxobutanoic acid. (R)-2,3-Dihydroxy-3-methylbutanoate <=> 3-Methyl-2-oxobutanoic acid + H2O (R04441, EC 4.2.1.9). Catalysed by dihydroxy-acid dehydratase: ilvD (KM031_06970).
5. 3-Methyl-2-oxobutanoic acid <=> L-Valine. L-Valine + 2-Oxoglutarate <=> 3-Methyl-2-oxobutanoic acid + L-Glutamate (R01214, EC 2.6.1.42). Catalysed by branched-chain amino acid aminotransferase: KM031_03725, KM031_10730.
6. New starting compound: 2-Oxobutanoate <=> (S)-2-Aceto-2-hydroxybutanoate. Pyruvate + 2-Oxobutanoate <=> (S)-2-Aceto-2-hydroxybutanoate + CO2 (R08648, EC 2.2.1.6). Catalysed by acetolactate synthase I/II/III large subunit: KM031_08720, KM031_13535, KM031_16160; acetolactate synthase I/III small subunit: ilvN.
7. (S)-2-Aceto-2-hydroxybutanoate <=> (R)-3-Hydroxy-3-methyl-2-oxopentanoate (R05069, EC 1.1.1.86). Catalysed by ketol-acid reductoisomerase: ilvC.
8. (R)-3-Hydroxy-3-methyl-2-oxopentanoate => (R)-2,3-Dihydroxy-3-methylpentanoate. (R)-2,3-Dihydroxy-3-methylpentanoate + NADP+ <=> (R)-3-Hydroxy-3-methyl-2-oxopentanoate + NADPH + H+ (R05068, EC 1.1.1.86). Catalysed by ketol-acid reductoisomerase: ilvC.
9. (R)-2,3-Dihydroxy-3-methylpentanoate <=> (S)-3-Methyl-2-oxopentanoic acid. (R)-2,3-Dihydroxy-3-methylpentanoate <=> (S)-3-Methyl-2-oxopentanoic acid + H2O (R05070, EC 4.2.1.9). Catalysed by dihydroxy-acid dehydratase: ilvD.
10. (S)-3-Methyl-2-oxopentanoic acid <=> L-Isoleucine. L-Isoleucine + 2-Oxoglutarate <=> (S)-3-Methyl-2-oxopentanoic acid + L-Glutamate (R02199, EC 2.6.1.42). Catalysed by branched-chain amino acid aminotransferase: KM031_03725, KM031_10730.

Reaction sequence 5:
1. 5-Phospho-alpha-D-ribose 1-diphosphate + L-Glutamine <=> 5-Phosphoribosylamine. 5-Phosphoribosylamine + Diphosphate + L-Glutamate <=> L-Glutamine + 5-Phospho-alpha-D-ribose 1-diphosphate + H2O (R01072, EC 2.4.2.14). Catalysed by amidophosphoribosyltransferase: KM031_00540.
2. 5-Phosphoribosylamine <=> 5'-Phosphoribosylglycinamide. ATP + 5-Phosphoribosylamine + Glycine <=> ADP + Orthophosphate + 5'-Phosphoribosylglycinamide (R04144, EC 6.3.4.13). Catalysed by phosphoribosylamine---glycine ligase: purD (KM031_15660).
3. 5'-Phosphoribosylglycinamide <=> 5'-Phosphoribosyl-N-formylglycinamide. 10-Formyltetrahydrofolate + 5'-Phosphoribosylglycinamide <=> Tetrahydrofolate + 5'-Phosphoribosyl-N-formylglycinamide (R04325, EC 2.1.2.2). Catalysed by phosphoribosylglycinamide formyltransferase 1: KM031_04565.
4. 5'-Phosphoribosyl-N-formylglycinamide <=> 2-(Formamido)-N1-(5'-phosphoribosyl)acetamidine. ATP + 5'-Phosphoribosyl-N-formylglycinamide + L-Glutamine + H2O <=> ADP + Orthophosphate + 2-(Formamido)-N1-(5'-phosphoribosyl)acetamidine + L-Glutamate (R04463, EC 6.3.5.3). Catalysed by phosphoribosylformylglycinamidine synthase subunit PurS: purS (KM031_03600); phosphoribosylformylglycinamidine synthase subunit PurQ / glutaminase: purQ (KM031_03595); phosphoribosylformylglycinamidine synthase subunit PurL: purL (KM031_01460).
5. 2-(Formamido)-N1-(5'-phosphoribosyl)acetamidine <=> Aminoimidazole ribotide. ATP + 2-(Formamido)-N1-(5'-phosphoribosyl)acetamidine <=> ADP + Orthophosphate + Aminoimidazole ribotide (R04208, EC 6.3.3.1). Catalysed by phosphoribosylformylglycinamidine cyclo-ligase: purM (KM031_04570).
6. Aminoimidazole ribotide <=> 5-Carboxyamino-1-(5-phospho-D-ribosyl)imidazole. ATP + Aminoimidazole ribotide + HCO3- <=> ADP + Orthophosphate + 5-Carboxyamino-1-(5-phospho-D-ribosyl)imidazole (R07404, EC 6.3.4.18). Catalysed by 5-(carboxyamino)imidazole ribonucleotide synthase: KM031_05495.
7. 5-Carboxyamino-1-(5-phospho-D-ribosyl)imidazole <=> 1-(5-Phospho-D-ribosyl)-5-amino-4-imidazolecarboxylate (R07405, EC 5.4.99.18). Catalysed by 5-(carboxyamino)imidazole ribonucleotide mutase: purE (KM031_05490).
8. 1-(5-Phospho-D-ribosyl)-5-amino-4-imidazolecarboxylate <=> 1-(5'-Phosphoribosyl)-5-amino-4-(N-succinocarboxamide)-imidazole. ATP + 1-(5-Phospho-D-ribosyl)-5-amino-4-imidazolecarboxylate + L-Aspartate <=> ADP + Orthophosphate + 1-(5'-Phosphoribosyl)-5-amino-4-(N-succinocarboxamide)-imidazole (R04591, EC 6.3.2.6). Catalysed by phosphoribosylaminoimidazole-succinocarboxamide synthase: KM031_03605, KM031_05220.
9. 1-(5'-Phosphoribosyl)-5-amino-4-(N-succinocarboxamide)-imidazole <=> 1-(5'-Phosphoribosyl)-5-amino-4-imidazolecarboxamide. 1-(5'-Phosphoribosyl)-5-amino-4-(N-succinocarboxamide)-imidazole <=> Fumarate + 1-(5'-Phosphoribosyl)-5-amino-4-imidazolecarboxamide (R04559, EC 4.3.2.2). Catalysed by adenylosuccinate lyase: KM031_15245.
10. 1-(5'-Phosphoribosyl)-5-amino-4-imidazolecarboxamide <=> 1-(5'-Phosphoribosyl)-5-formamido-4-imidazolecarboxamide. 10-Formyltetrahydrofolate + 1-(5'-Phosphoribosyl)-5-amino-4-imidazolecarboxamide <=> Tetrahydrofolate + 1-(5'-Phosphoribosyl)-5-formamido-4-imidazolecarboxamide (R04560, EC 2.1.2.3). Catalysed by phosphoribosylaminoimidazolecarboxamide formyltransferase / IMP cyclohydrolase: purH (KM031_08140).
11. 1-(5'-Phosphoribosyl)-5-formamido-4-imidazolecarboxamide <=> IMP. IMP + H2O <=> 1-(5'-Phosphoribosyl)-5-formamido-4-imidazolecarboxamide (R01127, EC 3.5.4.10). Catalysed by phosphoribosylaminoimidazolecarboxamide formyltransferase / IMP cyclohydrolase: purH.

Reaction sequence 6:
1. Uroporphyrinogen III <=> Precorrin 2. 2 S-Adenosyl-L-methionine + Uroporphyrinogen III <=> 2 S-Adenosyl-L-homocysteine + Precorrin 2 (R03194, EC 2.1.1.107). Catalysed by uroporphyrin-III C-methyltransferase: cobA (KM031_02860), cobA (KM031_03325).
2. Precorrin 2 <=> Precorrin 3A. S-Adenosyl-L-methionine + Precorrin 2 <=> S-Adenosyl-L-homocysteine + Precorrin 3A + H+ (R03948, EC 2.1.1.130). Catalysed by precorrin-2/cobalt-factor-2 C20-methyltransferase: KM031_03290.
3. Precorrin 3A <=> Precorrin 3B. Precorrin 3A + Oxygen + NADH + H+ <=> Precorrin 3B + NAD+ + H2O (R05217, EC 1.14.13.83). Catalysed by precorrin-3B synthase: cobG (KM031_03280).
4. Precorrin 3B <=> Precorrin 4. S-Adenosyl-L-methionine + Precorrin 3B <=> S-Adenosyl-L-homocysteine + Precorrin 4 (R05180, EC 2.1.1.131). Catalysed by precorrin-3B C17-methyltransferase / cobalt-factor III methyltransferase: cobJ (KM031_03295).
5. Precorrin 4 <=> Precorrin 5. S-Adenosyl-L-methionine + Precorrin 4 <=> S-Adenosyl-L-homocysteine + Precorrin 5 (R05181, EC 2.1.1.133). Catalysed by precorrin-4/cobalt-precorrin-4 C11-methyltransferase: cobM (KM031_03315).
6. Precorrin 5 <=> Precorrin 6X. Precorrin 6X + Acetate + S-Adenosyl-L-homocysteine <=> Precorrin 5 + S-Adenosyl-L-methionine + H2O (R05219, EC 2.1.1.152). Catalysed by precorrin-6A synthase: cobF (KM031_03350).
7. Precorrin 6X <=> Precorrin 6Y. Precorrin 6Y + NADP+ <=> Precorrin 6X + NADPH + H+ (R05150, EC 1.3.1.54). Catalysed by precorrin-6A/cobalt-precorrin-6A reductase: KM031_03300.
8. Precorrin 6Y <=> Precorrin 8X. 2 S-Adenosyl-L-methionine + Precorrin 6Y <=> 2 S-Adenosyl-L-homocysteine + Precorrin 8X + CO2 (R05149, EC 2.1.1.132). Catalysed by precorrin-6B C5,15-methyltransferase / cobalt-precorrin-6B C5,C15-methyltransferase: cbiE (KM031_03305).
9. Precorrin 8X <=> Hydrogenobyrinate (R05177, EC 5.4.99.61). Catalysed by precorrin-8X/cobalt-precorrin-8 methylmutase: KM031_03285.
10. Hydrogenobyrinate <=> Hydrogenobyrinate a,c diamide. Hydrogenobyrinate + 2 L-Glutamine + 2 ATP + 2 H2O <=> Hydrogenobyrinate a,c diamide + 2 Orthophosphate + 2 L-Glutamate + 2 ADP (R05224, EC 6.3.5.9). Catalysed by cobyrinic acid a,c-diamide synthase: KM031_03320.
11. Hydrogenobyrinate a,c diamide <=> Cob(II)yrinate a,c diamide. Hydrogenobyrinate a,c diamide + Cobalt ion + ATP + H2O <=> Cob(II)yrinate a,c diamide + Orthophosphate + ADP + H+ (R05227, EC 6.6.1.2). Catalysed by cobaltochelatase CobN: cobN (KM031_03275); cobaltochelatase CobS: cobS (KM031_04520); cobaltochelatase CobT: cobT (KM031_04525).

Reaction sequence 7:
1. alpha-D-Glucose <=> alpha-D-Glucose 6-phosphate. ATP + alpha-D-Glucose <=> ADP + alpha-D-Glucose 6-phosphate (R01786, EC 2.7.1.2). Catalysed by glucokinase: KM031_00310.
2. alpha-D-Glucose 6-phosphate <=> D-Fructose 6-phosphate (R13199, EC 5.3.1.9). Catalysed by glucose-6-phosphate isomerase: pgi (KM031_01130).
3. D-Fructose 6-phosphate <=> D-Fructose 1,6-bisphosphate. ATP + D-Fructose 6-phosphate <=> ADP + D-Fructose 1,6-bisphosphate (R00756, EC 2.7.1.11). Catalysed by 6-phosphofructokinase 2: KM031_05995.
4. D-Fructose 1,6-bisphosphate <=> Glycerone phosphate + D-Glyceraldehyde 3-phosphate (R01068, EC 4.1.2.13). Catalysed by fructose-bisphosphate aldolase, class I: KM031_01985.
5. Glycerone phosphate <=> D-Glyceraldehyde 3-phosphate. D-Glyceraldehyde 3-phosphate <=> Glycerone phosphate (R01015, EC 5.3.1.1). Catalysed by triosephosphate isomerase (TIM): tpiA (KM031_02390).
6. D-Glyceraldehyde 3-phosphate <=> 3-Phospho-D-glyceroyl phosphate. D-Glyceraldehyde 3-phosphate + Orthophosphate + NAD+ <=> 3-Phospho-D-glyceroyl phosphate + NADH + H+ (R01061, EC 1.2.1.12). Catalysed by glyceraldehyde 3-phosphate dehydrogenase (phosphorylating): gap (KM031_01505), gap (KM031_01515), KM031_14100.
7. 3-Phospho-D-glyceroyl phosphate <=> 3-Phospho-D-glycerate. ATP + 3-Phospho-D-glycerate <=> ADP + 3-Phospho-D-glyceroyl phosphate (R01512, EC 2.7.2.3). Catalysed by phosphoglycerate kinase: KM031_01975.
8. 3-Phospho-D-glycerate <=> 2-Phospho-D-glycerate. 2-Phospho-D-glycerate <=> 3-Phospho-D-glycerate (R01518, EC 5.4.2.12). Catalysed by 2,3-bisphosphoglycerate-independent phosphoglycerate mutase: gpmI (KM031_07000).
9. 2-Phospho-D-glycerate <=> Phosphoenolpyruvate. 2-Phospho-D-glycerate <=> Phosphoenolpyruvate + H2O (R00658, EC 4.2.1.11). Catalysed by enolase 1/2/3: eno (KM031_01935).
10. Phosphoenolpyruvate <=> Pyruvate. ATP + Pyruvate <=> ADP + Phosphoenolpyruvate (R00200, EC 2.7.1.40). Catalysed by pyruvate kinase: pyk (KM031_11810).

Reaction sequence 8:
1. L-Aspartate <=> 4-Phospho-L-aspartate. ATP + L-Aspartate <=> ADP + 4-Phospho-L-aspartate (R00480, EC 2.7.2.4). Catalysed by aspartate kinase: KM031_15650.
2. 4-Phospho-L-aspartate <=> L-Aspartate 4-semialdehyde. L-Aspartate 4-semialdehyde + Orthophosphate + NADP+ <=> 4-Phospho-L-aspartate + NADPH + H+ (R02291, EC 1.2.1.11). Catalysed by aspartate-semialdehyde dehydrogenase: KM031_08100.
3. L-Aspartate 4-semialdehyde <=> (2S,4S)-4-Hydroxy-2,3,4,5-tetrahydrodipicolinate. L-Aspartate 4-semialdehyde + Pyruvate <=> (2S,4S)-4-Hydroxy-2,3,4,5-tetrahydrodipicolinate + H2O (R10147, EC 4.3.3.7). Catalysed by 4-hydroxy-tetrahydrodipicolinate synthase: dapA (KM031_11465), KM031_16470, KM031_17985.
4. (2S,4S)-4-Hydroxy-2,3,4,5-tetrahydrodipicolinate <=> 2,3,4,5-Tetrahydrodipicolinate. 2,3,4,5-Tetrahydrodipicolinate + NAD+ + H2O <=> (2S,4S)-4-Hydroxy-2,3,4,5-tetrahydrodipicolinate + NADH + H+ (R04198, EC 1.17.1.8). Catalysed by 4-hydroxy-tetrahydrodipicolinate reductase: dapB (KM031_08170). Alternatively: 2,3,4,5-Tetrahydrodipicolinate + NADP+ + H2O <=> (2S,4S)-4-Hydroxy-2,3,4,5-tetrahydrodipicolinate + NADPH + H+ (R04199, EC 1.17.1.8). Catalysed by 4-hydroxy-tetrahydrodipicolinate reductase: dapB.
5. 2,3,4,5-Tetrahydrodipicolinate <=> N-Succinyl-2-L-amino-6-oxoheptanedioate. Succinyl-CoA + 2,3,4,5-Tetrahydrodipicolinate + H2O <=> CoA + N-Succinyl-2-L-amino-6-oxoheptanedioate (R04365, EC 2.3.1.117). Catalysed by 2,3,4,5-tetrahydropyridine-2,6-dicarboxylate N-succinyltransferase: dapD (KM031_11245).
6. N-Succinyl-2-L-amino-6-oxoheptanedioate <=> N-Succinyl-LL-2,6-diaminoheptanedioate. N-Succinyl-LL-2,6-diaminoheptanedioate + 2-Oxoglutarate <=> N-Succinyl-2-L-amino-6-oxoheptanedioate + L-Glutamate (R04475, EC 2.6.1.17). Catalysed by acetylornithine/N-succinyldiaminopimelate aminotransferase: KM031_03210.
7. N-Succinyl-LL-2,6-diaminoheptanedioate <=> LL-2,6-Diaminoheptanedioate. N-Succinyl-LL-2,6-diaminoheptanedioate + H2O <=> Succinate + LL-2,6-Diaminoheptanedioate (R02734, EC 3.5.1.18). Catalysed by succinyl-diaminopimelate desuccinylase: KM031_06660, dapE (KM031_07160).

Name of this pathway: Metabolic pathways - Gemmobacter fulvus
KEGG pathway gfu01100
Class: Pathway map
